One subsystem of KBase model GCF_000247605.1, a genome-scale metabolic model of Acetobacterium woodii DSM 1030: 20 reactions and 39 genes.
The model file names no subsystems; reactions are grouped by the subsystem or pathway that their identifiers have in BiGG, VMH, KEGG or MetaCyc, so a group may be only a fragment of its pathway.

- ATP + L-Aspartate <=> ADP + 4-Phospho-L-aspartate in the cytosol. ATP:L-aspartate 4-phosphotransferase (EC 2.7.2.4), encoded by AWO_RS09650 and AWO_RS01465. KEGG R00480.
- NADPH + H+ + 4-Phospho-L-aspartate => NADP + Phosphate + L-Aspartate4-semialdehyde in the cytosol. L-Aspartate-4-semialdehyde:NADP+ oxidoreductase (phosphorylating) (EC 1.2.1.11), encoded by AWO_RS09665. KEGG R02291.
- NAD + L-Homoserine <=> NADH + H+ + L-Aspartate4-semialdehyde in the cytosol. L-Homoserine:NAD+ oxidoreductase (EC 1.1.1.3), encoded by AWO_RS01460 and AWO_RS15125. KEGG R01773.
- NADP + L-Homoserine <=> NADPH + H+ + L-Aspartate4-semialdehyde in the cytosol. L-Homoserine:NADP+ oxidoreductase (EC 1.1.1.3), encoded by AWO_RS01460 and AWO_RS15125. KEGG R01775.
- ATP + Glycerate <=> ADP + H+ + 3-Phosphoglycerate in the cytosol. ATP:(R)-glycerate 3-phosphotransferase (EC 2.7.1.31), encoded by AWO_RS07490. KEGG R01514.
- NAD + 3-Phosphoglycerate <=> NADH + H+ + 3-Phosphonooxypyruvate in the cytosol. 3-Phospho-D-glycerate:NAD+ 2-oxidoreductase (EC 1.1.1.95), encoded by AWO_RS03965 and AWO_RS03960 and AWO_RS08270 and AWO_RS14475. KEGG R01513.
- 2-Oxoglutarate + phosphoserine <=> L-Glutamate + 3-Phosphonooxypyruvate in the cytosol. 3-Phosphoserine:2-oxoglutarate aminotransferase (EC 2.6.1.52), encoded by AWO_RS14480. KEGG R04173.
- H2O + O2 + Sarcosine => H2O2 + Glycine + Formaldehyde in the cytosol. Sarcosine:oxygen oxidoreductase (demethylating) (EC 1.5.3.1), encoded by AWO_RS14300 and AWO_RS03660 and AWO_RS09130 and AWO_RS06565 and AWO_RS03665 and AWO_RS06485 and AWO_RS14295. KEGG R00610.
- H2O + Glycine + 5-10-Methylenetetrahydrofolate <=> L-Serine + Tetrahydrofolate in the cytosol. 5,10-Methylenetetrahydrofolate:glycine hydroxymethyltransferase (EC 2.1.2.1), encoded by AWO_RS07340. KEGG R00945.
- L-Serine => NH3 + Pyruvate in the cytosol. L-serine ammonia-lyase (EC 4.2.1.13, 4.3.1.17, 4.3.1.19), encoded by AWO_RS03690 and AWO_RS03685. KEGG R00220.
- L-Serine + Indoleglycerol phosphate => H2O + L-Tryptophan + Glyceraldehyde3-phosphate in the cytosol. L-serine hydro-lyase [adding 1-C-(indol-3-yl)glycerol 3-phosphate; L-tryptophan and glyceraldehyde-3-phosphate-forming] (EC 4.2.1.20), encoded by AWO_RS10500 and AWO_RS10495. KEGG R02722.
- Tetrahydrofolate + S-Aminomethyldihydrolipoylprotein => NH3 + 5-10-Methylenetetrahydrofolate + Dihydrolipolprotein in the cytosol. S-aminomethyldihydrolipoylprotein:(6S)-tetrahydrofolate aminomethyltransferase (ammonia-forming) (EC 2.1.2.10), encoded by AWO_RS11620 and AWO_RS16805 and AWO_RS04730 and AWO_RS16810. KEGG R04125.
- NAD + Dihydrolipolprotein <=> NADH + H+ + Lipoylprotein in the cytosol. dihydrolipoylprotein:NAD+ oxidoreductase (EC 1.8.1.4), encoded by (AWO_RS15105 and AWO_RS12045 and AWO_RS04725 and AWO_RS06465) or (AWO_RS11620 and AWO_RS04730 and AWO_RS16810) or (AWO_RS04730 and AWO_RS11620 and AWO_RS16795 and AWO_RS16800 and AWO_RS16810). KEGG R03815.
- Glycine + H+ + Lipoylprotein => CO2 + S-Aminomethyldihydrolipoylprotein in the cytosol. glycine:lipoylprotein oxidoreductase (decarboxylating and acceptor-aminomethylating) (EC 1.4.4.2), encoded by AWO_RS16795 or AWO_RS16800. KEGG R03425.
- L-Threonine <=> Glycine + Acetaldehyde in the cytosol. L-threonine acetaldehyde-lyase (glycine-forming) (EC 4.1.2.5), encoded by AWO_RS08360. KEGG R00751.
- Glycine + H+ + Succinyl-CoA => CoA + CO2 + 5-Aminolevulinate in the cytosol. Succinyl-CoA:glycine C-succinyl-transferase(decarboxylating) (EC 2.3.1.37), no gene assigned. KEGG R00830.
- ATP + L-Homoserine <=> ADP + H+ + O-Phospho-L-homoserine in the cytosol. ATP:L-homoserine O-phosphotransferase (EC 2.7.1.39), encoded by AWO_RS01450. KEGG R01771.
- H2O + O-Phospho-L-homoserine => Phosphate + L-Threonine in the cytosol. O-phospho-L-homoserine phosphate-lyase (adding water;L-threonine-forming) (EC 4.2.3.1, 4.2.99.2), encoded by AWO_RS01455. KEGG R01466.
- L-Threonine => NH3 + 2-Oxobutyrate in the cytosol. L-threonine ammonia-lyase (2-oxobutanoate-forming) (EC 4.3.1.19), encoded by AWO_RS11805 and AWO_RS06340. KEGG R00996.
- H2O + phosphoserine => Phosphate + L-Serine in the cytosol. O-phospho-L-serine phosphohydrolase (EC 3.1.3.3), encoded by AWO_RS09015. KEGG R00582.

Subsystem: Glycine, serine and threonine metabolism